AGORA2 Enterococcus faecium C309: Peptide metabolism
Organism: Enterococcus faecium C309
18 reactions and 3 genes.

1. Hydrolysis of L-alanyl-L-aspartate (ALAASP1c), EC 3.4.11.23
   L-alanyl-L-aspartate + H2O ⇌ L-alanine + L-aspartate  (cytosol)
   Genes: Y51_RS0109930 or Y51_RS0114745 or Y51_RS0105870

2. Hydrolysis of L-alanyl-L-glutamine (ALAGLN1c), EC 3.4.11.23
   L-alanyl-L-glutamine + H2O ⇌ L-alanine + L-glutamine  (cytosol)
   Genes: Y51_RS0109930 or Y51_RS0114745 or Y51_RS0105870

3. Hydrolysis of L-alanyl-L-glutamate (ALAGLU1c), EC 3.4.11.23
   L-alanyl-L-glutamate + H2O ⇌ L-alanine + L-glutamate  (cytosol)
   Genes: Y51_RS0109930 or Y51_RS0114745 or Y51_RS0105870

4. Hydrolysis of L-alanylglycine (ALAGLY1c), EC 3.4.11.23
   L-alanylglycine + H2O ⇌ L-alanine + Glycine  (cytosol)
   Genes: Y51_RS0109930 or Y51_RS0114745 or Y51_RS0105870

5. Hydrolysis of L-alanyl-L-histidine (ALAHIS1c), EC 3.4.11.23
   L-alanyl-L-histidine + H2O ⇌ L-alanine + L-histidine  (cytosol)
   Genes: Y51_RS0109930 or Y51_RS0114745 or Y51_RS0105870

6. Hydrolysis of L-alanyl-L-leucine (ALALEU1c), EC 3.4.11.23
   L-alanyl-L-leucine + H2O ⇌ L-alanine + L-leucine  (cytosol)
   Genes: Y51_RS0109930 or Y51_RS0114745 or Y51_RS0105870

7. Hydrolysis of L-alanyl-L-threonine (ALATHR1c), EC 3.4.11.23
   L-alanyl-L-threonine + H2O ⇌ L-alanine + L-threonine  (cytosol)
   Genes: Y51_RS0109930 or Y51_RS0114745 or Y51_RS0105870

8. Hydrolysis of L-methionyl-L-alanine (METALA1c), EC 3.4.11.23
   H2O + L-methionyl-L-alanine ⇌ L-alanine + L-methionine  (cytosol)
   Genes: Y51_RS0109930 or Y51_RS0114745 or Y51_RS0105870

9. Hydrolysis of Glycyl-L-methionine (GLYMET1c), EC 3.4.11.23
   Glycyl-L-methionine + H2O ⇌ Glycine + L-methionine  (cytosol)
   Genes: Y51_RS0109930 or Y51_RS0114745 or Y51_RS0105870

10. Hydrolysis of Glycyl-L-asparagine (GLYASN1c), EC 3.4.11.23
   Glycyl-L-asparagine + H2O ⇌ L-asparagine + Glycine  (cytosol)
   Genes: Y51_RS0109930 or Y51_RS0114745 or Y51_RS0105870

11. Hydrolysis of Glycyl-L-aspartate (GLYASP1c), EC 3.4.11.23
   Glycyl-L-aspartate + H2O ⇌ L-aspartate + Glycine  (cytosol)
   Genes: Y51_RS0109930 or Y51_RS0114745 or Y51_RS0105870

12. Hydrolysis of Glycyl-L-glutamine (GLYGLN1c), EC 3.4.11.23
   Glycyl-L-glutamine + H2O ⇌ L-glutamine + Glycine  (cytosol)
   Genes: Y51_RS0109930 or Y51_RS0114745 or Y51_RS0105870

13. Hydrolysis of Glycyl-L-glutamate (GLYGLU1c), EC 3.4.11.23
   Glycyl-L-glutamate + H2O ⇌ L-glutamate + Glycine  (cytosol)
   Genes: Y51_RS0109930 or Y51_RS0114745 or Y51_RS0105870

14. Hydrolysis of Glycylleucine (GLYLEUHYDROc), EC 3.4.11.2
   Glycylleucine + H2O ⇌ Glycine + L-leucine  (cytosol)
   Genes: Y51_RS0109930 or Y51_RS0114745 or Y51_RS0105870

15. Hydrolysis of Glycylphenylalanine (GLYPHEHYc), EC 3.4.11.2
   Glycylphenylalanine + H2O ⇌ Glycine + L-phenylalanine  (cytosol)
   Genes: Y51_RS0109930 or Y51_RS0114745 or Y51_RS0105870

16. Hydrolysis of Prolylglycine (GLYPROPRO1c), EC 3.4.13.18
   Glycylproline + H2O ⇌ Glycine + L-proline  (cytosol)
   Genes: Y51_RS0109930 or Y51_RS0114745 or Y51_RS0105870

17. Hydrolysis of Glycyl-L-tyrosine (GLYTYR1c), EC 3.4.11.23
   Glycyl-L-tyrosine + H2O ⇌ Glycine + L-tyrosine  (cytosol)
   Genes: Y51_RS0109930 or Y51_RS0114745 or Y51_RS0105870

18. Gly-Cys aminopeptidase (AMPTASEGC)
   Gly-Cys + H2O → L-cysteine + Glycine  (cytosol)
   Genes: Y51_RS0109930 or Y51_RS0114745 or Y51_RS0105870